One subsystem of blankName (saracardoso/Metabolic_Models), a genome-scale metabolic model of Homo sapiens: 572 reactions and 55 genes (part 3 of 4).

reaction | equation | compartment | EC | gene rule | PMID
TSACMGLUCitr | thiomethyl-sulphoxide-acetaminophen-glucuronide [cytosol] → thiomethyl-sulphoxide-acetaminophen-glucuronide [endoplasmic reticulum] | several | - | - | - Closed in the default model.
H2O2itr | H2O2 [endoplasmic reticulum] ⇌ H2O2 [cytosol] | several | - | - | -
UDPRIBc | H2O + NAD+ + UDP-glucuronate → CO2 + NADH + udp-ribose | cytosol | - | - | - Closed in the default model.
PAPSitr | PAPS [endoplasmic reticulum] → PAPS [cytosol] | several | - | - | - Closed in the default model.
sulphation of acetaminophen in hepatocytes | PAPS + acetaminophen/paracetamol → H+ + PAP + sulphate-conjugate-acetaminophen | cytosol | 2.8.2.1 | SULT1A1 | 2088871, 11535246, 9194521, 11215692 Closed in the default model.
efflux of acetaminophen-sulphate into hepatic vein | ATP [cytosol] + H2O [cytosol] + sulphate-conjugate-acetaminophen [cytosol] → ADP [cytosol] + H+ [cytosol] + Pi [cytosol] + sulphate-conjugate-acetaminophen [extracellular] | several | - | ABCC3 or ABCC4 | 17640958 Closed in the default model.
conjugation of cyclosporine with sulphate for excretion in hepatocytes | PAPS + cyclosporine → H+ + PAP + cyclosporine-sulphate | cytosol | - | - | 8361996 Closed in the default model.
efflux of cyclosporine-sulphate into bile | ATP [cytosol] + H2O [cytosol] + cyclosporine-sulphate [cytosol] → ADP [cytosol] + H+ [cytosol] + Pi [cytosol] + cyclosporine-sulphate [extracellular] | several | - | - | 8361996, 8595701, 3276417, 1788988 Closed in the default model.
efflux of cyclosporine-sulphate into hepatic vein | cyclosporine-sulphate [cytosol] → cyclosporine-sulphate [extracellular] | several | - | - | 8361996, 8595701, 3276417, 1788988 Closed in the default model.
sulphation of thiomethyl-acetaminophen conjugate in hepatocytes | PAPS + thiomethyl-conjugate-acetaminophen → H+ + PAP + sulphate-conjugate of thiomethyl-acetaminophen | cytosol | - | - | 1026559 Closed in the default model.
efflux of sulphate-thiomethyl-acetaminophen conjugate into hepatic vein | ATP [cytosol] + H2O [cytosol] + sulphate-conjugate of thiomethyl-acetaminophen [cytosol] → ADP [cytosol] + H+ [cytosol] + Pi [cytosol] + sulphate-conjugate of thiomethyl-acetaminophen [extracellular] | several | - | - | 1026559, 11215692 Closed in the default model.
sulphation of thiomethyl-sulphoxide-conjugate of acetaminophen in hepatocytes | PAPS + thiomethyl-sulphoxide-conjugate-acetaminophen → H+ + PAP + thiomethyl-sulphoxide-acetaminophen-sulphate | cytosol | - | - | 1026559 Closed in the default model.
efflux of thiomethyl-sulphoxide-acetaminophen-sulphate into hepatic vein | ATP [cytosol] + H2O [cytosol] + thiomethyl-sulphoxide-acetaminophen-sulphate [cytosol] → ADP [cytosol] + H+ [cytosol] + Pi [cytosol] + thiomethyl-sulphoxide-acetaminophen-sulphate [extracellular] | several | - | - | 1026559, 11215692 Closed in the default model.
oxidation of tacrolimus in hepatocytes | H+ + NADPH + O2 + Tacrolimus → H2O + NADP+ + 12-HT or M-VI, 12-hydroxy tacrolimus | endoplasmic reticulum | 1.14.13.-, 1.14.14.1 | CYP3A5 or CYP3A4 | 16501005, 12190331, 7536652, 1382896, 17965516 Closed in the default model.
12HTACRitr | 12-HT or M-VI, 12-hydroxy tacrolimus [endoplasmic reticulum] → 12-HT or M-VI, 12-hydroxy tacrolimus [cytosol] | several | - | - | - Closed in the default model.
efflux of 12-hydroxy tacrolimus into intestinal lumen by ABC transporter | ATP [cytosol] + H2O [cytosol] + 12-HT or M-VI, 12-hydroxy tacrolimus [cytosol] → ADP [cytosol] + H+ [cytosol] + Pi [cytosol] + 12-HT or M-VI, 12-hydroxy tacrolimus [extracellular] | several | - | - | 12190331 Closed in the default model.
exit of 12-hydroxy tacrolimus into portal blood | 12-HT or M-VI, 12-hydroxy tacrolimus [cytosol] → 12-HT or M-VI, 12-hydroxy tacrolimus [extracellular] | several | - | - | 12676880, 8732283, 12676880 Closed in the default model.
demethylation of 13-O-desmethyl-tacrolimus to 13,31-O-Didesmethyl-tacrolimus in hepatocytes | H+ + SAH + 13-O-desmethyl tacrolimus, 13-DMT or M-I → SAM + 13,31-O-Didesmethyl-tacrolimus | endoplasmic reticulum | - | - | 12190331, 7536652, 17965516 Closed in the default model.
13HTACRitr | 13,31-O-Didesmethyl-tacrolimus [endoplasmic reticulum] → 13,31-O-Didesmethyl-tacrolimus [cytosol] | several | - | - | - Closed in the default model.
efflux of 13,31-O-Didesmethyl-tacrolimus into bile | ATP [cytosol] + H2O [cytosol] + 13,31-O-Didesmethyl-tacrolimus [cytosol] → ADP [cytosol] + H+ [cytosol] + Pi [cytosol] + 13,31-O-Didesmethyl-tacrolimus [extracellular] | several | - | - | 10348790, 17965516, 12190331, 7534100 Closed in the default model.
exit of 13,31-O-Didesmethyl-tacrolimus into hepatic vein | 13,31-O-Didesmethyl-tacrolimus [cytosol] → 13,31-O-Didesmethyl-tacrolimus [extracellular] | several | - | - | 10348790, 17965516, 12190331, 7534100 Closed in the default model.
demethylation of 31-O-desmethyl-tacrolimus to 13,31-O-Didesmethyl-tacrolimus in hepatocytes | H+ + SAH + 31-DMT or M-II, 31-O-desmethyl tacrolimus → SAM + 13,31-O-Didesmethyl-tacrolimus | endoplasmic reticulum | - | - | 12190331, 7536652, 17965516 Closed in the default model.
demthylation of tacrolimus to 13-O-desmethyl tacrolimus in hepatocytes | H+ + SAH + Tacrolimus → SAM + 13-O-desmethyl tacrolimus, 13-DMT or M-I | endoplasmic reticulum | - | - | 16501005, 12190331, 7536652, 1382896 Closed in the default model.
demthylation of 13-O-desmethyl tacrolimus to 13,15-O-didesmethyl tacrolimus in hepatocytes | H+ + SAH + 13-O-desmethyl tacrolimus, 13-DMT or M-I → SAM + 13,15-O-didesmethyl tacrolimus | endoplasmic reticulum | - | - | 16501005, 12190331, 7536652, 1382896 Closed in the default model.
1513TACRitr | 13,15-O-didesmethyl tacrolimus [endoplasmic reticulum] → 13,15-O-didesmethyl tacrolimus [cytosol] | several | - | - | - Closed in the default model.
efflux of 13,15-O-didesmethyl tacrolimus into intestinal lumen by ABC transporter | ATP [cytosol] + H2O [cytosol] + 13,15-O-didesmethyl tacrolimus [cytosol] → ADP [cytosol] + H+ [cytosol] + Pi [cytosol] + 13,15-O-didesmethyl tacrolimus [extracellular] | several | - | - | 12190331 Closed in the default model.
exit of 13,15-O-didesmethyl tacrolimus into portal blood | 13,15-O-didesmethyl tacrolimus [cytosol] → 13,15-O-didesmethyl tacrolimus [extracellular] | several | - | - | 12676880, 8732283, 12676880 Closed in the default model.
13DMTitr | 13-O-desmethyl tacrolimus, 13-DMT or M-I [endoplasmic reticulum] → 13-O-desmethyl tacrolimus, 13-DMT or M-I [cytosol] | several | - | - | - Closed in the default model.
efflux of 13-O-desmethyl tacrolimus into intestinal lumen by ABC transporter | ATP [cytosol] + H2O [cytosol] + 13-O-desmethyl tacrolimus, 13-DMT or M-I [cytosol] → ADP [cytosol] + H+ [cytosol] + Pi [cytosol] + 13-O-desmethyl tacrolimus, 13-DMT or M-I [extracellular] | several | - | - | 12190331 Closed in the default model.
exit of 13-O-desmethyl tacrolimus into portal blood | 13-O-desmethyl tacrolimus, 13-DMT or M-I [cytosol] → 13-O-desmethyl tacrolimus, 13-DMT or M-I [extracellular] | several | - | - | 12676880, 8732283, 12676880 Closed in the default model.
oxidation of 4-OH-midazolam to 1,4-Dihydroxy-midazolam in hepatocytes | H+ + NADPH + O2 + 4-OH-midazolam → H2O + NADP+ + 1,4-Dihydroxy-midazolam | endoplasmic reticulum | 1.14.13.-, 1.14.14.1 | CYP3A5 or CYP3A4 | 8689807, 3196361, 8185679, 18256203, 17635335 Closed in the default model.
14HMDZitr | 1,4-Dihydroxy-midazolam [endoplasmic reticulum] → 1,4-Dihydroxy-midazolam [cytosol] | several | - | - | - Closed in the default model.
efflux of 1,4-Dihydroxy-midazolam into hepatic vein | 1,4-Dihydroxy-midazolam [cytosol] → 1,4-Dihydroxy-midazolam [extracellular] | several | - | - | 18256203, 7199324 Closed in the default model.
oxidation of 1-OH-midazolam to 1,4-Dihydroxy-midazolam in hepatocytes | H+ + NADPH + O2 + 1'-OH-midazolam → H2O + NADP+ + 1,4-Dihydroxy-midazolam | endoplasmic reticulum | 1.14.13.-, 1.14.14.1 | CYP3A5 or CYP3A4 | 8689807, 3196361, 8185679, 18256203, 17635335 Closed in the default model.
demthylation of 15-O-desmethyl tacrolimus to 13,15-O-didesmethyl tacrolimus in hepatocytes | H+ + SAH + 15-DMT or M-III, 15-O-desmethyl tacrolimus → SAM + 13,15-O-didesmethyl tacrolimus | endoplasmic reticulum | - | - | 12190331, 7536652, 17965516 Closed in the default model.
demethylation of 15-O-desmethyl tacrolimus to 15, 31-O-Didesmethyl-tacrolimus in hepatocytes | H+ + SAH + 15-DMT or M-III, 15-O-desmethyl tacrolimus → SAM + 15,31-O-Didesmethyl-tacrolimus | endoplasmic reticulum | - | - | 12190331, 7536652, 17965516 Closed in the default model.
1531TACRitr | 15,31-O-Didesmethyl-tacrolimus [endoplasmic reticulum] → 15,31-O-Didesmethyl-tacrolimus [cytosol] | several | - | - | - Closed in the default model.
efflux of 15, 31-O-Didesmethyl-tacrolimus into bile | ATP [cytosol] + H2O [cytosol] + 15,31-O-Didesmethyl-tacrolimus [cytosol] → ADP [cytosol] + H+ [cytosol] + Pi [cytosol] + 15,31-O-Didesmethyl-tacrolimus [extracellular] | several | - | - | 10348790, 17965516, 12190331, 7534100 Closed in the default model.
exit of 15, 31-O-Didesmethyl-tacrolimus into hepatic vein | 15,31-O-Didesmethyl-tacrolimus [cytosol] → 15,31-O-Didesmethyl-tacrolimus [extracellular] | several | - | - | 10348790, 17965516, 12190331, 7534100 Closed in the default model.
demethylation of 31-O-desmethyl tacrolimus to 15, 31-O-Didesmethyl-tacrolimus in hepatocytes | H+ + SAH + 31-DMT or M-II, 31-O-desmethyl tacrolimus → SAM + 15,31-O-Didesmethyl-tacrolimus | endoplasmic reticulum | - | - | 12190331, 7536652, 17965516 Closed in the default model.
demethylation of tacrolimus to 15-O-desmethyl tacrolimus in hepatocytes | H+ + SAH + Tacrolimus → SAM + 15-DMT or M-III, 15-O-desmethyl tacrolimus | endoplasmic reticulum | - | - | 16501005, 12190331, 7536652, 1382896 Closed in the default model.
15DMTitr | 15-DMT or M-III, 15-O-desmethyl tacrolimus [endoplasmic reticulum] → 15-DMT or M-III, 15-O-desmethyl tacrolimus [cytosol] | several | - | - | - Closed in the default model.
efflux of 15-O-desmethyl tacrolimus into intestinal lumen by ABC transporter | ATP [cytosol] + H2O [cytosol] + 15-DMT or M-III, 15-O-desmethyl tacrolimus [cytosol] → ADP [cytosol] + H+ [cytosol] + Pi [cytosol] + 15-DMT or M-III, 15-O-desmethyl tacrolimus [extracellular] | several | - | - | 12190331 Closed in the default model.
exit of 15-O-desmethyl tacrolimus into portal blood | 15-DMT or M-III, 15-O-desmethyl tacrolimus [cytosol] → 15-DMT or M-III, 15-O-desmethyl tacrolimus [extracellular] | several | - | - | 12676880, 8732283, 12676880 Closed in the default model.
glucuronidation of 1-OH-midazolam in enterocytes | UDP-glucuronate + 1'-OH-midazolam → H+ + UDP + 1'-OH-midazolam-glucuronide | endoplasmic reticulum | - | UGT2B4 or UGT2B7 or UGT1A4 | 17998299 Closed in the default model.
1HMDGLUCitr | 1'-OH-midazolam-glucuronide [endoplasmic reticulum] → 1'-OH-midazolam-glucuronide [cytosol] | several | - | - | - Closed in the default model.
oxidation of midazolam to 1-OH-midazolam in hepatocytes | H+ + NADPH + O2 + Midazolam → H2O + NADP+ + 1'-OH-midazolam | endoplasmic reticulum | 1.14.13.-, 1.14.14.1 | CYP3A5 or CYP3A4 | 8689807, 3196361, 8185679, 18256203, 17635335 Closed in the default model.
1OHMDZitr | 1'-OH-midazolam [endoplasmic reticulum] → 1'-OH-midazolam [cytosol] | several | - | - | - Closed in the default model.
efflux of 1-OH-midazolam into portal blood | 1'-OH-midazolam [cytosol] → 1'-OH-midazolam [extracellular] | several | - | - | 17498391 Closed in the default model.
demethylation of tacrolimus to 31-O-desmethyl tacrolimus in hepatocytes | H+ + SAH + Tacrolimus → SAM + 31-DMT or M-II, 31-O-desmethyl tacrolimus | endoplasmic reticulum | - | - | 16501005, 12190331, 7536652, 1382896 Closed in the default model.
31DMTitr | 31-DMT or M-II, 31-O-desmethyl tacrolimus [endoplasmic reticulum] → 31-DMT or M-II, 31-O-desmethyl tacrolimus [cytosol] | several | - | - | - Closed in the default model.
efflux of 31-O-desmethyl tacrolimus into intestinal lumen by ABC transporter | ATP [cytosol] + H2O [cytosol] + 31-DMT or M-II, 31-O-desmethyl tacrolimus [cytosol] → ADP [cytosol] + H+ [cytosol] + Pi [cytosol] + 31-DMT or M-II, 31-O-desmethyl tacrolimus [extracellular] | several | - | - | 12190331 Closed in the default model.
exit of 31-O-desmethyl tacrolimus into portal blood | 31-DMT or M-II, 31-O-desmethyl tacrolimus [cytosol] → 31-DMT or M-II, 31-O-desmethyl tacrolimus [extracellular] | several | - | - | 12676880, 8732283, 12676880 Closed in the default model.
conversion of 3-hydroxy-lovastatin lactone to acid form | H2O + 3''-hydroxy-lovastatin lactone form → H+ + 3''-hydroxy-lovastatin acid form | cytosol | 3.1.1.2 | PON3 | 1929403 Closed in the default model.
release of 3-hydroxy-lovastatin acid form into bile | ATP [cytosol] + H2O [cytosol] + 3''-hydroxy-lovastatin acid form [cytosol] → ADP [cytosol] + H+ [cytosol] + Pi [cytosol] + 3''-hydroxy-lovastatin acid form [extracellular] | several | - | - | 1929403 Closed in the default model.
oxidation of acetaminophen to 3-OH-acetaminophen in hepatocytes | H+ + NADPH + O2 + acetaminophen/paracetamol → H2O + NADP+ + 3-hydroxy-acetaminophen | endoplasmic reticulum | 1.14.13.- | CYP2E1 or CYP2A6 | 11095574 Closed in the default model.
excretion of 4-beta-OH-gliclazide into bile | ATP [cytosol] + H2O [cytosol] + 4-beta-OH-gliclazide [cytosol] → ADP [cytosol] + H+ [cytosol] + Pi [cytosol] + 4-beta-OH-gliclazide [extracellular] | several | - | - | 1794262 Closed in the default model.
oxidation of gliclazide to 4-beta-OH-gliclazide in hepatocytes | H+ + NADPH + O2 + Gliclazide → H2O + NADP+ + 4-beta-OH-gliclazide | endoplasmic reticulum | - | - | 18204476, 1794262, 17517049, 8825191, 3984386 Closed in the default model.
4BHGLZitr | 4-beta-OH-gliclazide [endoplasmic reticulum] → 4-beta-OH-gliclazide [cytosol] | several | - | - | - Closed in the default model.
excretion of 4-beta-OH-gliclazide into hepatic vein | 4-beta-OH-gliclazide [cytosol] → 4-beta-OH-gliclazide [extracellular] | several | - | - | 8825191 Closed in the default model.
efflux of 4-OH-midazolam-glucuronide into hepatic vein | 4-OH-midazolam-glucuronide [cytosol] → 4-OH-midazolam-glucuronide [extracellular] | several | - | - | 18256203, 7199324 Closed in the default model.
glucuronidation of 4-OH-midazolam in enterocytes | UDP-glucuronate + 4-OH-midazolam → H+ + UDP + 4-OH-midazolam-glucuronide | endoplasmic reticulum | - | UGT2B4 or UGT2B7 or UGT1A4 | 8689807, 3196361, 8185679, 18256203, 17998299 Closed in the default model.
4HMDGLUCitr | 4-OH-midazolam-glucuronide [endoplasmic reticulum] → 4-OH-midazolam-glucuronide [cytosol] | several | - | - | - Closed in the default model.
oxidation of midazolam to 4-OH-midazolam in hepatocytes | H+ + NADPH + O2 + Midazolam → H2O + NADP+ + 4-OH-midazolam | endoplasmic reticulum | 1.14.13.-, 1.14.14.1 | CYP3A5 or CYP3A4 | 8689807, 3196361, 8185679, 18256203, 17635335 Closed in the default model.
4OHMDZitr | 4-OH-midazolam [endoplasmic reticulum] → 4-OH-midazolam [cytosol] | several | - | - | - Closed in the default model.
efflux of 4-OH-midazolam into hepatic vein | 4-OH-midazolam [cytosol] → 4-OH-midazolam [extracellular] | several | - | - | 18256203, 7199324 Closed in the default model.
glucuronidation of 5-hydroxy-fluvastatin | UDP-glucuronate + 5-hydroxy-fluvastatin → H+ + UDP + 5-hydroxy-fluvastatin-glucuronide | endoplasmic reticulum | - | - | 8104114 Closed in the default model.
oxidation of fluvastatin to 5-hydroxy-fluvastatin in hepatocytes | H+ + NADPH + O2 + fluvastatin → H2O + NADP+ + 5-hydroxy-fluvastatin | endoplasmic reticulum | 1.14.13.-, 1.14.14.1 | CYP2D6 or CYP2C9 or CYP2C8 or CYP3A4 | 10064574, 11368292, 8104114, 9804052 Closed in the default model.
glucuronidation of 6-hydroxy-fluvastatin | UDP-glucuronate + 5-hydroxy-fluvastatin → H+ + UDP + 6-hydroxy-fluvastatin-glucuronide | endoplasmic reticulum | - | - | 8104114 Closed in the default model.
5OHFVSitr | 5-hydroxy-fluvastatin [endoplasmic reticulum] → 5-hydroxy-fluvastatin [cytosol] | several | - | - | - Closed in the default model.
efflux of 5-hydroxy-fluvastatin into bile for excretion into faeces | ATP [cytosol] + H2O [cytosol] + 5-hydroxy-fluvastatin [cytosol] → ADP [cytosol] + H+ [cytosol] + Pi [cytosol] + 5-hydroxy-fluvastatin [extracellular] | several | - | - | - Closed in the default model.
excretion of 6-alpha-OH-gliclazide into bile | ATP [cytosol] + H2O [cytosol] + 6-alpha-OH-gliclazide [cytosol] → ADP [cytosol] + H+ [cytosol] + Pi [cytosol] + 6-alpha-OH-gliclazide [extracellular] | several | - | - | 1794262 Closed in the default model.
oxidation of gliclazide to 6-alpha-OH-gliclazide in hepatocytes | H+ + NADPH + O2 + Gliclazide → H2O + NADP+ + 6-alpha-OH-gliclazide | endoplasmic reticulum | - | - | 18204476, 1794262, 17517049, 8825191, 3984386 Closed in the default model.
6AHGLZitr | 6-alpha-OH-gliclazide [endoplasmic reticulum] → 6-alpha-OH-gliclazide [cytosol] | several | - | - | - Closed in the default model.
excretion of 6-alpha-OH-gliclazide into hepatic vein | 6-alpha-OH-gliclazide [cytosol] → 6-alpha-OH-gliclazide [extracellular] | several | - | - | 8825191 Closed in the default model.
excretion of 6-beta-OH-gliclazide into bile | ATP [cytosol] + H2O [cytosol] + 6-beta-OH-gliclazide [cytosol] → ADP [cytosol] + H+ [cytosol] + Pi [cytosol] + 6-beta-OH-gliclazide [extracellular] | several | - | - | 1794262 Closed in the default model.
excretion of 6-beta-OH-gliclazide-glucuronide into bile | ATP [cytosol] + H2O [cytosol] + 6-beta-OH-gliclazide-glucuronide [cytosol] → ADP [cytosol] + H+ [cytosol] + Pi [cytosol] + 6-beta-OH-gliclazide-glucuronide [extracellular] | several | - | - | 1794262 Closed in the default model.
glucuronidation of 6-beta-OH-gliclazide-glucuronide in hepatocytes | UDP-glucuronate + 6-beta-OH-gliclazide → H+ + UDP + 6-beta-OH-gliclazide-glucuronide | endoplasmic reticulum | - | - | 3984386 Closed in the default model.
6BHGLZGLCitr | 6-beta-OH-gliclazide-glucuronide [endoplasmic reticulum] → 6-beta-OH-gliclazide-glucuronide [cytosol] | several | - | - | - Closed in the default model.
excretion of 6-beta-OH-gliclazide-glucuronide into hepatic vein | 6-beta-OH-gliclazide-glucuronide [cytosol] → 6-beta-OH-gliclazide-glucuronide [extracellular] | several | - | - | 8825191 Closed in the default model.
oxidation of gliclazide to 6-beta-OH-gliclazide in hepatocytes | H+ + NADPH + O2 + Gliclazide → H2O + NADP+ + 6-beta-OH-gliclazide | endoplasmic reticulum | 1.14.13.-, 1.14.14.1 | CYP2D6 or CYP2C9 or CYP2C8 or CYP2C19 | 18204476, 1794262, 17517049, 8825191, 3984386 Closed in the default model.
6BHGLZitr | 6-beta-OH-gliclazide [endoplasmic reticulum] → 6-beta-OH-gliclazide [cytosol] | several | - | - | - Closed in the default model.
excretion of 6-beta-OH-gliclazide into hepatic vein | 6-beta-OH-gliclazide [cytosol] → 6-beta-OH-gliclazide [extracellular] | several | - | - | 8825191 Closed in the default model.
oxidation of fluvastatin to 6-hydroxy-fluvastatin in hepatocytes | H+ + NADPH + O2 + fluvastatin → H2O + NADP+ + 6-hydroxy-fluvastatin | endoplasmic reticulum | 1.14.13.- | CYP2C9 | 10064574, 11368292, 8104114, 9804052 Closed in the default model.
excretion of 7-alpha-OH-gliclazide into bile | ATP [cytosol] + H2O [cytosol] + 7-alpha-OH-gliclazide [cytosol] → ADP [cytosol] + H+ [cytosol] + Pi [cytosol] + 7-alpha-OH-gliclazide [extracellular] | several | - | - | 1794262 Closed in the default model.
oxidation of gliclazide to 7-alpha-OH-gliclazide in hepatocytes | H+ + NADPH + O2 + Gliclazide → H2O + NADP+ + 7-alpha-OH-gliclazide | endoplasmic reticulum | - | - | 18204476, 1794262, 17517049, 8825191, 3984386 Closed in the default model.
7AHGLZitr | 7-alpha-OH-gliclazide [endoplasmic reticulum] → 7-alpha-OH-gliclazide [cytosol] | several | - | - | - Closed in the default model.
excretion of 7-alpha-OH-gliclazide into hepatic vein | 7-alpha-OH-gliclazide [cytosol] → 7-alpha-OH-gliclazide [extracellular] | several | - | - | 8825191 Closed in the default model.
excretion of 7-beta-OH-gliclazide into bile | ATP [cytosol] + H2O [cytosol] + 7-beta-OH-gliclazide [cytosol] → ADP [cytosol] + H+ [cytosol] + Pi [cytosol] + 7-beta-OH-gliclazide [extracellular] | several | - | - | 1794262 Closed in the default model.
excretion of 7-beta-OH-gliclazide-glucuronide into bile | ATP [cytosol] + H2O [cytosol] + 7-beta-OH-gliclazide-glucuronide [cytosol] → ADP [cytosol] + H+ [cytosol] + Pi [cytosol] + 7-beta-OH-gliclazide-glucuronide [extracellular] | several | - | - | 1794262 Closed in the default model.
glucuronidation of 7-beta-OH-gliclazide-glucuronide in hepatocytes | UDP-glucuronate + 7-beta-OH-gliclazide → H+ + UDP + 7-beta-OH-gliclazide-glucuronide | endoplasmic reticulum | - | - | 3984386 Closed in the default model.
7BHGLZGLCitr | 7-beta-OH-gliclazide-glucuronide [endoplasmic reticulum] → 7-beta-OH-gliclazide-glucuronide [cytosol] | several | - | - | - Closed in the default model.
excretion of 7-beta-OH-gliclazide-glucuronide into hepatic vein | 7-beta-OH-gliclazide-glucuronide [cytosol] → 7-beta-OH-gliclazide-glucuronide [extracellular] | several | - | - | 8825191 Closed in the default model.
oxidation of gliclazide to 7-beta-OH-gliclazide in hepatocytes | H+ + NADPH + O2 + Gliclazide → H2O + NADP+ + 7-beta-OH-gliclazide | endoplasmic reticulum | 1.14.13.-, 1.14.14.1 | CYP2C9 or CYP2C8 or CYP2C19 | 18204476, 1794262, 17517049, 8825191, 3984386 Closed in the default model.
7BHGLZitr | 7-beta-OH-gliclazide [endoplasmic reticulum] → 7-beta-OH-gliclazide [cytosol] | several | - | - | - Closed in the default model.
excretion of 7-beta-OH-gliclazide into hepatic vein | 7-beta-OH-gliclazide [cytosol] → 7-beta-OH-gliclazide [extracellular] | several | - | - | 8825191 Closed in the default model.
efflux of acetaminophen by P-gp from the enterocytes into lumen | ATP [cytosol] + H2O [cytosol] + acetaminophen/paracetamol [cytosol] → ADP [cytosol] + H+ [cytosol] + Pi [cytosol] + acetaminophen/paracetamol [extracellular] | several | 3.6.3.44 | ABCB1 | 16930294, 20955690
uptake of acetaminophen by enterocytes | acetaminophen/paracetamol [extracellular] ⇌ acetaminophen/paracetamol [cytosol] | several | - | - | 8165189, 34689
ACMPitr | acetaminophen/paracetamol [cytosol] → acetaminophen/paracetamol [endoplasmic reticulum] | several | - | - | - Closed in the default model.
glucuronidation of acetaminophen in hepatocytes | UDP-glucuronate + acetaminophen/paracetamol → H+ + UDP + Acetaminophen glucuronide | endoplasmic reticulum | 2.4.1.17 | UGT1A6 or UGT1A9 or UGT1A1 | 11714888, 11215692 Closed in the default model.
ACMPGLUitr | Acetaminophen glucuronide [endoplasmic reticulum] → Acetaminophen glucuronide [cytosol] | several | - | - | - Closed in the default model.
efflux of acetaminophen-glucuronide-conjugate from enterocytes into portal blood | ATP [cytosol] + H2O [cytosol] + Acetaminophen glucuronide [cytosol] → ADP [cytosol] + H+ [cytosol] + Pi [cytosol] + Acetaminophen glucuronide [extracellular] | several | - | ABCC3 | - Closed in the default model.
uptake of acetaminophen-glucuronide-conjugate by the hepatocytes | ATP [cytosol] + H2O [cytosol] + Acetaminophen glucuronide [extracellular] → ADP [cytosol] + H+ [cytosol] + Pi [cytosol] + Acetaminophen glucuronide [cytosol] | several | - | ABCC3 | - Closed in the default model.
NAPQIhr | H+ + NADPH + O2 + acetaminophen/paracetamol → 2 H2O + NADP+ + NAPQI | endoplasmic reticulum | - | - | - Closed in the default model.
TMACMPhr | 5 H+ + 6 NADPH + O2 + SAM + NAPQI + PAPS → 5 H2O + 6 NADP+ + SAH + thiomethyl-conjugate-acetaminophen + PAP | endoplasmic reticulum | - | - | - Closed in the default model.
PAPitr | PAP [endoplasmic reticulum] → PAP [cytosol] | several | - | - | - Closed in the default model.
glucuronidation of thiomethyl-acetaminophen conjugate in hepatocytes | UDP-glucuronate + thiomethyl-conjugate-acetaminophen → H+ + UDP + glucuronide-thiomethyl-acetaminophen conjugate | endoplasmic reticulum | - | - | 1026559 Closed in the default model.
formation of thiomethyl-sulphoxide-conjugate of acetaminophen in hepatocytes | H+ + NADPH + O2 + thiomethyl-conjugate-acetaminophen → H2O + NADP+ + thiomethyl-sulphoxide-conjugate-acetaminophen | endoplasmic reticulum | - | - | 11215692 Closed in the default model.
glucuronidation of thiomethyl-sulphoxide-conjugate of acetaminophen in hepatocytes | UDP-glucuronate + thiomethyl-sulphoxide-conjugate-acetaminophen → H+ + UDP + thiomethyl-sulphoxide-acetaminophen-glucuronide | endoplasmic reticulum | - | - | 1026559 Closed in the default model.
THSACMPitr | thiomethyl-sulphoxide-conjugate-acetaminophen [endoplasmic reticulum] → thiomethyl-sulphoxide-conjugate-acetaminophen [cytosol] | several | - | - | - Closed in the default model.
TMACMPitr | thiomethyl-conjugate-acetaminophen [endoplasmic reticulum] → thiomethyl-conjugate-acetaminophen [cytosol] | several | - | - | - Closed in the default model.
uptake of acetaminophen by the hepatocytes | ATP [cytosol] + H2O [cytosol] + acetaminophen/paracetamol [extracellular] → ADP [cytosol] + H+ [cytosol] + Pi [cytosol] + acetaminophen/paracetamol [cytosol] | several | - | ABCC3 | - Closed in the default model.
uptake of acetaminophen-glutathione-conjugate into the enterocytes | acetaminophen-glutathione-conjugate [extracellular] → acetaminophen-glutathione-conjugate [cytosol] | several | - | - | 533560 Closed in the default model.
efflux of acetaminophen-glutathione-conjugate from enterocytes into portal blood | ATP [cytosol] + H2O [cytosol] + acetaminophen-glutathione-conjugate [cytosol] → ADP [cytosol] + H+ [cytosol] + Pi [cytosol] + acetaminophen-glutathione-conjugate [extracellular] | several | - | ABCC3 | - Closed in the default model.
uptake of acetaminophen-glutathione-conjugate by the hepatocytes | ATP [cytosol] + H2O [cytosol] + acetaminophen-glutathione-conjugate [extracellular] → ADP [cytosol] + H+ [cytosol] + Pi [cytosol] + acetaminophen-glutathione-conjugate [cytosol] | several | - | ABCC3 | - Closed in the default model.
ACMPGLUTitr | acetaminophen-glutathione-conjugate [cytosol] → acetaminophen-glutathione-conjugate [endoplasmic reticulum] | several | - | - | - Closed in the default model.
ACMPGLUTTRsc | acetaminophen-glutathione-conjugate → glutamate + cysteine-conjugate-acetaminophen + glycine | endoplasmic reticulum | - | - | - Closed in the default model.
GLYitr | glycine [endoplasmic reticulum] → glycine [cytosol] | several | - | - | - Closed in the default model.
CYSACMPitr | cysteine-conjugate-acetaminophen [endoplasmic reticulum] → cysteine-conjugate-acetaminophen [cytosol] | several | - | - | - Closed in the default model.
acetylation of cysteine-conjugate-acetaminophen in hepatocytes | acetyl-CoA + cysteine-conjugate-acetaminophen → CoA + H+ + acetaminophen-mercapturate-conjugate/N-acetyl-cysteine-acetaminophen | cytosol | - | - | 11215692 Closed in the default model.
efflux of acetaminophen-mercapturate-conjugate from enterocytes into portal blood | ATP [cytosol] + H2O [cytosol] + acetaminophen-mercapturate-conjugate/N-acetyl-cysteine-acetaminophen [cytosol] → ADP [cytosol] + H+ [cytosol] + Pi [cytosol] + acetaminophen-mercapturate-conjugate/N-acetyl-cysteine-acetaminophen [extracellular] | several | - | ABCC3 | - Closed in the default model.
uptake of acetaminophen-mercapturate-conjugate by the hepatocytes | ATP [cytosol] + H2O [cytosol] + acetaminophen-mercapturate-conjugate/N-acetyl-cysteine-acetaminophen [extracellular] → ADP [cytosol] + H+ [cytosol] + Pi [cytosol] + acetaminophen-mercapturate-conjugate/N-acetyl-cysteine-acetaminophen [cytosol] | several | - | ABCC3 | - Closed in the default model.
efflux of cysteine-conjugate-acetaminophen into hepatic vein | ATP [cytosol] + H2O [cytosol] + cysteine-conjugate-acetaminophen [cytosol] → ADP [cytosol] + H+ [cytosol] + Pi [cytosol] + cysteine-conjugate-acetaminophen [extracellular] | several | - | - | 1026559, 11215692 Closed in the default model.
alternative pathway for formation of AM19 from AM1 in hepatocytes | H+ + NADPH + O2 + AM1 (cyclosporine) → H2O + NADP+ + AM19 (cyclosporine) | endoplasmic reticulum | 1.14.13.-, 1.14.14.1 | CYP3A5 or CYP3A4 | 8595701 Closed in the default model.
AM19CSitr | AM19 (cyclosporine) [endoplasmic reticulum] → AM19 (cyclosporine) [cytosol] | several | - | - | - Closed in the default model.
efflux of AM19-cyclosporine into bile | ATP [cytosol] + H2O [cytosol] + AM19 (cyclosporine) [cytosol] → ADP [cytosol] + H+ [cytosol] + Pi [cytosol] + AM19 (cyclosporine) [extracellular] | several | - | - | 8361996, 8595701, 3276417, 1788988 Closed in the default model.
efflux of AM19-cyclosporine into hepatic vein | AM19 (cyclosporine) [cytosol] → AM19 (cyclosporine) [extracellular] | several | - | - | 8361996, 8595701, 3276417, 1788988 Closed in the default model.
oxidation of AM9 to AM19 (cyclosporine) in hepatocytes | H+ + NADPH + O2 + AM9 (cyclosporine) → H2O + NADP+ + AM19 (cyclosporine) | endoplasmic reticulum | - | - | 8361996, 2568911, 10503812 Closed in the default model.
demethylation of AM1A to AM1A4N in hepatocytes | H+ + SAH + AM1A (cyclosporine) → SAM + AM1A4N (cyclosporine) | cytosol | - | - | 8361996, 2568911, 10503812 Closed in the default model.
efflux of AM1A4N-cyclosporine into bile | ATP [cytosol] + H2O [cytosol] + AM1A4N (cyclosporine) [cytosol] → ADP [cytosol] + H+ [cytosol] + Pi [cytosol] + AM1A4N (cyclosporine) [extracellular] | several | - | - | 1788988, 8361996, 8595701, 3276417 Closed in the default model.
oxidation of AM1c to AM1Ac in hepatocytes (alternative mechanism) | O2 + AM1c (cyclosporine) → H+ + H2O + AM1Ac (cyclosporine) | endoplasmic reticulum | - | - | 8595701, 8361996 Closed in the default model.
formation of AM1A-cyclosporine in hepatocytes | NADPH + O2 + AM1AL (cyclosporine) → H2O + NADP+ + AM1A (cyclosporine) | endoplasmic reticulum | - | - | 8361996, 2568911, 10503812 Closed in the default model.
AM1ACSitr | AM1A (cyclosporine) [endoplasmic reticulum] → AM1A (cyclosporine) [cytosol] | several | - | - | - Closed in the default model.
efflux of AM1A-cyclosporine into bile | ATP [cytosol] + H2O [cytosol] + AM1A (cyclosporine) [cytosol] → ADP [cytosol] + H+ [cytosol] + Pi [cytosol] + AM1A (cyclosporine) [extracellular] | several | - | - | 8361996, 8595701, 3276417, 1788988 Closed in the default model.
efflux of AM1A (cyclosporine) into portal blood | AM1A (cyclosporine) [cytosol] → AM1A (cyclosporine) [extracellular] | several | - | - | 8849485, 1389941, 8361996, 8595701 Closed in the default model.
formation of AM1AL-cyclosporine in hepatocytes | NADP+ + AM1 (cyclosporine) → H+ + NADPH + AM1AL (cyclosporine) | cytosol | - | - | 8361996, 2568911, 10503812 Closed in the default model.
efflux of AM1AL-cyclosporine into bile | ATP [cytosol] + H2O [cytosol] + AM1AL (cyclosporine) [cytosol] → ADP [cytosol] + H+ [cytosol] + Pi [cytosol] + AM1AL (cyclosporine) [extracellular] | several | - | - | 1788988, 8361996, 8595701, 3276417 Closed in the default model.
efflux of AM1AL (cyclosporine) into portal blood | AM1AL (cyclosporine) [cytosol] → AM1AL (cyclosporine) [extracellular] | several | - | - | 8849485, 1389941, 8361996, 8595701 Closed in the default model.
AM1ALCSitr | AM1AL (cyclosporine) [cytosol] → AM1AL (cyclosporine) [endoplasmic reticulum] | several | - | - | - Closed in the default model.
demethylation of AM1c9 to AM1c4N9 in hepatocytes (alternative mechanism) | H+ + SAH + AM1c9 (cyclosporine) → SAM + AM1c4N9 (cyclosporine) | cytosol | - | - | 8595701, 8361996 Closed in the default model.

Subsystem: Drug metabolism